Pathway: Two-component system - Aeromonas hydrophila subsp. hydrophila ATCC 7966
KEGG pathway aha02020
Organism: Aeromonas hydrophila subsp. hydrophila ATCC 7966 (Prokaryotes > Bacteria > other Gammaproteobacteria > Aeromonas)
The steps and any description are KEGG's general ones. This genome's genes are matched to them by orthology.
Class: Environmental Information Processing > Signal transduction

Interactions and regulation (reference wiring, genes placed by orthology):
  Key: -> activation, -| inhibition, => induced expression, =| repressed expression, --- binding, -+- dissociation, ..> indirect effect, -/- lost interaction, ... state change.
  Orthophosphate is linked to phoR (relation type not given)
  phoR -> phoB (phosphorylation)
  phoB => AHA_2791 [ALP]/AHA_2792 [ALP]
  Nitrate/Nitrite is linked to narQ (relation type not given)
  narQ -> AHA_1581 [narP] (phosphorylation)
  Magnesium cation is linked to AHA_1352 [phoQ] (relation type not given)
  AHA_1352 [phoQ] -> AHA_1353 [phoP] (phosphorylation)
  Polymyxin B is linked to AHA_1352 [phoQ] (relation type not given)
  Potassium cation is linked to envZ (relation type not given)
  envZ -> AHA_0305 [ompR] (phosphorylation)
  D-Glucose 6-phosphate is linked to AHA_2798 [uhpC]/AHA_0030 [uhpC] (relation type not given)
  AHA_2798 [uhpC]/AHA_0030 [uhpC] -> uhpB
  uhpB -> AHA_2796 [uhpA] (phosphorylation)
  AHA_2796 [uhpA] => AHA_1420 [uhpT]
  AHA_4193 [rstB] -> AHA_4192 [rstA] (phosphorylation)
  cpxA -> cpxR (phosphorylation)
  AHA_4257 [creC] -> AHA_4256 [creB] (phosphorylation)
  D-Glucose is linked to AHA_3031 [rcsF] (relation type not given)
  csrA => AHA_0816 [barA]
  AHA_0816 [barA] -> uvrY (phosphorylation)
  AHA_0064 [evgS] group (AHA_0064 [evgS], AHA_3009 [evgS], AHA_2320 [evgS], AHA_0908 [evgS]) -> evgA (phosphorylation)
  L-Noradrenaline/L-Adrenaline -> AHA_3223 [qseC]
  AHA_3223 [qseC] -> AHA_3222 [qseB] (phosphorylation)
  AHA_3222 [qseB] => AHA_2228 [fliC]/AHA_1698 [fliC]/AHA_1699 [fliC]; fliA; motA/AHA_3318 [motA]/AHA_1784 [motA]
  Potassium cation -> AHA_0014 [kdpD]
  AHA_0014 [kdpD] -> AHA_0013 [kdpE] (phosphorylation)
  AHA_0013 [kdpE] => kdpA; kdpB; kdpC
  Ubiquinone/Menaquinone/2-Demethylmenaquinone -| AHA_0905 [arcB]
  AHA_0905 [arcB] -> arcA-1 (phosphorylation)
  glnD -> glnB
  glnB -> glnL
  glnL -> ntrC (phosphorylation)
  ntrC => glnA/AHA_4140 [glnA]
  Nitrogen is linked to glnL (relation type not given)
  AHA_0031 [pgtC] -> AHA_0032 [pgtB]
  AHA_0032 [pgtB] -> AHA_0033 [pgtA] (phosphorylation)
  rpoN => AHA_3868 [pilA]
  L-Noradrenaline/L-Adrenaline is linked to AHA_3223 [qseC] (relation type not given)
  AHA_3223 [qseC] -> AHA_4061 [glrK] (indirect effect)
  AHA_4061 [glrK] -> the complex of AHA_4059 [glrR] + rpoN (phosphorylation)
  the complex of cheA-1/cheA-2/AHA_2529 [cheA] + AHA_3561 [aer] group (AHA_3561 [aer], AHA_0636 [aer], AHA_3101 [aer], AHA_2667 [aer], AHA_0611 [mcp], AHA_1616 [mcp], AHA_2535 [mcp], AHA_1035 [mcp], AHA_3367 [mcp], AHA_3448 [mcp], AHA_3621 [mcp], AHA_3952 [mcp], AHA_3858 [mcp], AHA_4083 [mcp], AHA_4097 [mcp], AHA_4123 [mcp], AHA_1709 [mcp], AHA_1146 [mcp], AHA_1470 [mcp], AHA_1602 [mcp], AHA_1494 [mcp], AHA_0773 [mcp], AHA_1039 [mcp], AHA_2229 [mcp], AHA_1981 [mcp], AHA_2458 [mcp], AHA_2530 [mcp], AHA_2600 [mcp], AHA_3082 [mcp], AHA_3129 [mcp], AHA_3197 [mcp], AHA_3207 [mcp], AHA_0422 [mcp], AHA_0910 [mcp], AHA_2630 [mcp], AHA_2768 [mcp]) + cheW-3 group (cheW-3, cheW-1, cheW-2, AHA_1390 [cheW]) -> cheY/AHA_1038 [cheY]/AHA_2527 [cheY]; cheB-3/cheB-1/cheB-2; AHA_2844 [cheV] group (AHA_2844 [cheV], AHA_0997 [cheV], AHA_3838 [cheV], AHA_3490 [cheV]) (phosphorylation)
  cheB-3/cheB-1/cheB-2 -| AHA_3561 [aer] group (demethylation)
  cheR-3/cheR-2/cheR-1 -> AHA_3561 [aer] group (methylation)
  Tetrathionate is linked to AHA_3288 [ttrS] (relation type not given)
  AHA_3288 [ttrS] -> AHA_3289 [ttrR] (phosphorylation)
  AHA_3289 [ttrR] => AHA_3285 [ttrA]; AHA_3287 [ttrB]; AHA_3286 [ttrC]
  AHA_2826 [flrA] => AHA_2825 [flrB]
  AHA_2825 [flrB] -> AHA_2824 [flrC] (phosphorylation)
  rpoN => AHA_2825 [flrB]
  flgM -| fliA

Genes:
  phoR (AHA_1254): phosphate regulon sensor protein PhoR [K07636; EC 2.7.13.3]
  phoB (AHA_1253): phosphate regulon transcriptional regulatory protein PhoB [K07657]
  AHA_2791: alkaline phosphatase, placental type [K01077; EC 3.1.3.1]
  AHA_2792: alkaline phosphatase, tissue-nonspecific isozyme [K01077; EC 3.1.3.1]
  AHA_1255: phosphate-binding protein [K02040]
  AHA_1352: sensor protein PhoQ [K07637; EC 2.7.13.3]
  AHA_1353: transcriptional regulatory protein PhoP [K07660]
  envZ (AHA_0306): osmolarity sensor protein EnvZ [K07638; EC 2.7.13.3]
  AHA_0305: transcriptional regulator OmpR [K07659]
  cpxA (AHA_0189): sensor histidine kinase CpxA [K07640; EC 2.7.13.3]
  cpxR (AHA_0190): transcriptional regulatory protein CpxR [K07662]
  AHA_4193: sensor protein RstB [K07639; EC 2.7.13.3]
  AHA_4192: transcriptional regulatory protein RstA [K07661]
  AHA_4257: sensor histidine kinase [K07641; EC 2.7.13.3]
  AHA_4256: transcriptional regulatory protein CreB [K07663]
  AHA_0992: UDP-4-amino-4-deoxy-L-arabinose--oxoglutarate aminotransferase [K07806; EC 2.6.1.87]
  AHA_2964: secretion protein HlyD [K07810]
  AHA_2962: copper/silver resistance periplasmic protein [K07798]
  AHA_2963: cation efflux system protein CusA [K07787]
  AHA_3223: sensor histidine kinase [K07645; EC 2.7.13.3]
  AHA_3222: DNA-binding response regulator [K07666]
  AHA_2228: flagellin [K02406]
  AHA_1698: flagellin [K02406]
  AHA_1699: flagellin [K02406]
  fliA (AHA_1382): RNA polymerase sigma factor for flagellar operon [K02405]
  motA (AHA_1387): chemotaxis protein MotA [K02556]
  AHA_3318: chemotaxis protein PomA [K02556]
  AHA_1784: chemotaxis MotA protein [K02556]
  AHA_0014: sensory kinase in two-component regulatory system wtih KdpE [K07646; EC 2.7.13.3]
  AHA_0013: KDP operon transcriptional regulatory protein KdpE [K07667]
  kdpA (AHA_0017): K+-transporting ATPase, A subunit [K01546]
  kdpB (AHA_0016): K+-transporting ATPase, B subunit [K01547; EC 7.2.2.6]
  kdpC (AHA_0015): K+-transporting ATPase, C subunit [K01548]
  AHA_4048: cytochrome c-type protein TorC [K03532]
  AHA_3338: chaperone protein TorD [K03533]
  AHA_0905: sensor histidine kinase/response regulator [K07648; EC 2.7.13.3]
  arcA-1 (AHA_3026): aerobic respiration control protein ArcA [K07773]
  AHA_2454: TctA protein [K07793]
  AHA_2453: conserved hypothetical protein [K07794]
  AHA_2452: bordetella uptake gene family protein [K07795]
  dnaA-1 (AHA_0001): chromosomal replication initiator protein DnaA [K02313]
  AHA_2669: putative membrane protein [K14205; EC 2.3.2.3]
  dcuB (AHA_1485): anaerobic C4-dicarboxylate transporter DcuB [K07792]
  AHA_1243: NAD-dependent malic enzyme [K00027; EC 1.1.1.38]
  AHA_1278: NAD-dependent malic enzyme [K00027; EC 1.1.1.38]
  AHA_3059: malate oxidoreductase [K00027; EC 1.1.1.38]
  AHA_1242: sodium:citrate symporter [K11616]
  narQ (AHA_1582): nitrate/nitrite sensor histidine kinase NarQ [K07674; EC 2.7.13.3]
  AHA_1581: DNA-binding response regulator, LuxR family [K07685]
  frdA (AHA_3208): fumarate reductase, flavoprotein subunit [K00244; EC 1.3.5.1]
  AHA_3209: fumarate reductase iron-sulfur protein [K00245; EC 1.3.5.1]
  AHA_3210: Fumarate reductase subunit C [K00246]
  AHA_3211: fumarate reductase subunit D [K00247]
  AHA_2798: regulatory protein UhpC [K07783]
  AHA_0030: sugar phosphate permease [K07783]
  uhpB (AHA_2797): sensor histidine kinase UhpB [K07675; EC 2.7.13.3]
  AHA_2796: transcriptional regulatory protein UhpA [K07686]
  AHA_1420: hexose phosphate transport protein [K07784]
  AHA_3031: exopolysaccharide synthesis regulator RcsF [K06080]
  AHA_1023: DNA-binding response regulator, LuxR family [K07687]
  AHA_0816: sensor protein BarA [K07678; EC 2.7.13.3]
  uvrY (AHA_2774): response regulator UvrY [K07689]
  csrA (AHA_3712): carbon storage regulator [K03563]
  AHA_0064: virulence sensor protein BvgS [K07679; EC 2.7.13.3]
  AHA_3009: virulence sensor protein BvgS [K07679; EC 2.7.13.3]
  AHA_2320: PAS, putative [K07679; EC 2.7.13.3]
  AHA_0908: virulence sensor protein BvgS, putative [K07679; EC 2.7.13.3]
  evgA (AHA_0063): positive transcription regulator EvgA [K07690]
  AHA_3135: beta-lactamase [K01467; EC 3.5.2.6]
  AHA_1450: Flp/Fap pilin component superfamily [K02651]
  AHA_1452: Flp pilus assembly protein CpaB [K02279]
  AHA_1453: protein transporter, outer bacterial membrane secretin (secretin) family [K02280]
  AHA_1455: conserved hypothetical protein [K02282]
  AHA_1456: CpaF [K02283; EC 7.4.2.8]
  AHA_1457: Flp pilus assembly protein TadB [K12510]
  AHA_1458: Flp pilus assembly protein TadC [K12511]
  glnD (AHA_1171): protein-P-II uridylyltransferase [K00990; EC 2.7.7.59]
  glnB (AHA_0698): nitrogen regulatory protein P-II 1 [K04751]
  glnL (AHA_0275): nitrogen regulation protein NR(II) [K07708; EC 2.7.13.3]
  ntrC (AHA_0274): nitrogen regulation protein NR(I) [K07712]
  AHA_4140: glutamine synthetase [K01915; EC 6.3.1.2]
  glnA (AHA_0277): glutamine synthetase, type I [K01915; EC 6.3.1.2]
  atoB (AHA_2143): acetyl-CoA acetyltransferase [K00626; EC 2.3.1.9]
  AHA_0031: ABC-type Fe3+ transport system, periplasmic component [K08478]
  AHA_0032: hypothetical phosphoglycerate transport regulatory protein PgtB [K08475; EC 2.7.13.3]
  AHA_0033: C4-dicarboxylate transport transcriptional regulatory protein DctD [K08476]
  AHA_3144: C4-dicarboxylate transport protein [K11103]
  rpoN (AHA_3923): RNA polymerase sigma-54 factor [K03092]
  AHA_3868: pilin family protein [K02650]
  AHA_4061: sensor histidine kinase [K07711; EC 2.7.13.3]
  AHA_4059: transcriptional regulatory protein ZraR [K07715]
  AHA_2526: hydrogenase (NiFe) small subunit (hydA) [K06282; EC 1.12.99.6]
  hybC (AHA_2523): hydrogenase-2 large chain [K06281; EC 1.12.99.6]
  cheR-3 (AHA_2843): CheR methyltransferase, SAM binding domain [K00575; EC 2.1.1.80]
  cheR-2 (AHA_2532): CheR methyltransferase, SAM binding domain protein [K00575; EC 2.1.1.80]
  cheR-1 (AHA_1032): CheR methyltransferase, SAM binding domain protein [K00575; EC 2.1.1.80]
  AHA_0611: methyl-accepting chemotaxis protein [K03406]
  AHA_1616: methyl-accepting chemotaxis protein (MCP) signaling domain [K03406]
  AHA_2535: methyl-accepting chemotaxis protein [K03406]
  AHA_1035: methyl-accepting chemotaxis protein [K03406]
  AHA_3367: methyl-accepting chemotaxis protein [K03406]
  AHA_3448: methyl-accepting chemotaxis transducer [K03406]
  AHA_3621: methyl-accepting chemotaxis protein [K03406]
  AHA_3952: methyl-accepting chemotaxis protein [K03406]
  AHA_3858: methyl-accepting chemotaxis protein [K03406]
  AHA_4083: methyl-accepting chemotaxis protein [K03406]
  AHA_4097: methyl-accepting chemotaxis protein [K03406]
  AHA_4123: methyl-accepting chemotaxis protein [K03406]
  AHA_1709: methyl-accepting chemotaxis protein [K03406]
  AHA_1146: methyl-accepting chemotaxis protein [K03406]
  AHA_1470: methyl-accepting chemotaxis protein [K03406]
  AHA_1602: methyl-accepting chemotaxis protein [K03406]
  AHA_1494: methyl-accepting chemotaxis protein [K03406]
  AHA_0773: methyl-accepting chemotaxis protein [K03406]
  AHA_1039: methyl-accepting chemotaxis protein, putative [K03406]
  AHA_2229: methyl-accepting chemotaxis protein [K03406]
  AHA_1981: methyl-accepting chemotaxis protein [K03406]
  AHA_2458: methyl-accepting chemotaxis protein [K03406]
  AHA_2530: methyl-accepting chemotaxis protein [K03406]
  AHA_2600: methyl-accepting chemotaxis protein [K03406]
  AHA_3082: methyl-accepting chemotaxis protein [K03406]
  AHA_3129: methyl-accepting chemotaxis protein [K03406]
  AHA_3197: methyl-accepting chemotaxis protein [K03406]
  AHA_3207: methyl-accepting chemotaxis protein [K03406]
  AHA_0422: chemotaxis protein [K03406]
  AHA_0910: putative chemotaxis transducer [K03406]
  AHA_2630: methyl-accepting chemotaxis protein [K03406]
  AHA_2768: methyl-accepting chemotaxis protein [K03406]
  AHA_3561: aerotaxis receptor Aer [K03776]
  AHA_0636: aerotaxis receptor Aer [K03776]
  AHA_3101: aerotaxis receptor Aer [K03776]
  AHA_2667: aerotaxis receptor Aer [K03776]
  cheW-3 (AHA_2531): chemotaxis protein CheW [K03408]
  cheW-1 (AHA_1034): chemotaxis protein CheW [K03408]
  AHA_1390: CheW domain protein [K03408]
  cheW-2 (AHA_1391): chemotaxis protein CheW [K03408]
  AHA_2529: putative chemotaxis protein [K03407; EC 2.7.13.3]
  cheA-1 (AHA_1036): chemotaxis protein CheA [K03407; EC 2.7.13.3]
  cheA-2 (AHA_1385): chemotaxis protein CheA [K03407; EC 2.7.13.3]
  AHA_1038: chemotaxis protein CheY [K03413]
  cheY (AHA_1383): chemotaxis protein CheY [K03413]
  AHA_2527: CheY [K03413]
  cheB-3 (AHA_2533): chemotaxis response regulator protein-glutamate methylesterase [K03412; EC 3.1.1.61, 3.5.1.44]
  cheB-1 (AHA_1030): chemotaxis response regulator protein-glutamate methylesterase [K03412; EC 3.1.1.61, 3.5.1.44]
  cheB-2 (AHA_1386): chemotaxis response regulator protein-glutamate methylesterase [K03412; EC 3.1.1.61, 3.5.1.44]
  AHA_2844: CheV [K03415]
  AHA_0997: chemotaxis protein CheV [K03415]
  AHA_3838: chemotaxis protein CheV [K03415]
  AHA_3490: chemotaxis protein CheV [K03415]
  AHA_3547: LitR, transcriptional regulator [K10913]
  AHA_3288: two component system histidine kinase [K13040; EC 2.7.13.3]
  AHA_3289: transcriptional regulatory protein FixJ [K13041]
  AHA_3285: TtrA [K08357]
  AHA_3287: tetrathionate reductase, subunit B [K08358]
  AHA_3286: tetrathionate reductase subunit C [K08359]
  AHA_2826: FleQ protein [K10941]
  AHA_2825: two-component sensor kinase protein [K10942; EC 2.7.13.3]
  AHA_2824: transcriptional activator [K10943]
  crp (AHA_0981): catabolite gene activator [K10914]
  AHA_3480: thermolabile glutaminase [K01425; EC 3.5.1.2]
  petA (AHA_3903): ubiquinol-cytochrome c reductase, iron-sulfur subunit [K00411; EC 7.1.1.8]
  petB (AHA_3902): ubiquinol-cytochrome c reductase, cytochrome b subunit [K00412]
  AHA_3901: ubiquinol--cytochrome c reductase, cytochrome c1 [K00413]
  ccoN (AHA_2295): cytochrome c oxidase, Cbb3-type, subunit I [K00404; EC 7.1.1.9]
  ccoO (AHA_2296): cytochrome c oxidase, Cbb3-type, subunit II [K00405]
  ccoQ (AHA_2297): cytochrome c oxidase, cbb3-type, CcoQ subunit [K00407]
  ccoP (AHA_2298): cytochrome c oxidase, cbb3-type, subunit III [K00406]
  cydA (AHA_3646): cytochrome d ubiquinol oxidase, subunit I [K00425; EC 7.1.1.7]
  AHA_1640: cytochrome D ubiquinol oxidase subunit I [K00425; EC 7.1.1.7]
  cydB-2 (AHA_3645): cytochrome d ubiquinol oxidase, subunit II [K00426; EC 7.1.1.7]
  cydB-1 (AHA_1641): cytochrome D ubiquinol oxidase, subunit II [K00426; EC 7.1.1.7]
  AHA_1642: cyd operon protein YbgT [K00424; EC 7.1.1.7]
  AHA_3644: cyd operon protein YbgT [K00424; EC 7.1.1.7]
  rtxB (AHA_1356): RTX toxin transporter [K12530]
  rtxD (AHA_1355): RTX toxin transporter [K12532]
  AHA_1354: RTX toxin transporter [K12531]
  AHA_3766: HAS ABC exporter outer membrane component [K12340]
  AHA_2879: capsular polysaccharide transport protein [K01991]
  AHA_2878: Low molecular weight protein-tyrosine-phosphatase ptp [K25307; EC 3.1.3.48]
  AHA_2877: tyrosine-protein kinase [K16692; EC 2.7.10.3]
  AHA_1579: sensor protein LuxQ [K20974; EC 2.7.13.3]
  flgM (AHA_2846): anti-sigma-D factor [K02398]
